Ubiquinone and other terpenoid-quinone biosynthesis in Rhodotorula toruloides NP11
Subsystem of Rhodosporidium toruloides-GEM_v1.3.0 (SysBioChalmers/MESBcourse), a genome-scale metabolic model of Rhodotorula toruloides NP11. It holds 18 reactions and 11 genes.
The model file names no subsystems; reactions are grouped by the subsystem or pathway that their identifiers have in BiGG, VMH, KEGG or MetaCyc, so a group may be only a fragment of its pathway.

1. 2-hexaprenyl-6-methoxyphenol monooxygenase, EC 1.14.13.-, 2.1.1.114, 2.1.1.201, 2.1.1.64, 2.7.-.-
   0.33587 prot_M7WCK1 [cytoplasm] + 0.688593 prot_M7WQ70 [cytoplasm] + 0.66275 prot_M7X6A5 [cytoplasm] + 0.367604 prot_M7X6D9 [cytoplasm] + 0.362778 prot_M7XFB7 [cytoplasm] + 0.353898 prot_M7XIZ5 [cytoplasm] + 0.27926 prot_M7XNY3 [cytoplasm] + 2-hexaprenyl-6-methoxyphenol [mitochondrion] + oxygen [mitochondrion] => 2-hexaprenyl-6-methoxy-1,4-benzoquinone [mitochondrion] + H2O [mitochondrion]
   Genes: RHTO_06687 and RHTO_03730 and RHTO_05146 and RHTO_00339 and RHTO_06918 and RHTO_00813 and RHTO_01107
   Note: Identified from homology, manual curation

2. 2-hexaprenyl-6-methoxy-1,4-benzoquinone methyltransferase, EC 1.14.13.-, 2.1.1.114, 2.1.1.201, 2.1.1.64, 2.7.-.-
   0.312522 prot_M7WCK1 [cytoplasm] + 0.640725 prot_M7WQ70 [cytoplasm] + 0.616679 prot_M7X6A5 [cytoplasm] + 0.34205 prot_M7X6D9 [cytoplasm] + 0.33756 prot_M7XFB7 [cytoplasm] + 0.329296 prot_M7XIZ5 [cytoplasm] + 0.259847 prot_M7XNY3 [cytoplasm] + 2-hexaprenyl-6-methoxy-1,4-benzoquinone [mitochondrion] + S-adenosyl-L-methionine [mitochondrion] => 2-hexaprenyl-6-methoxy-3-methyl-1,4-benzoquinone [mitochondrion] + H+ [mitochondrion] + S-adenosyl-L-homocysteine [mitochondrion]
   Genes: RHTO_06687 and RHTO_03730 and RHTO_05146 and RHTO_00339 and RHTO_06918 and RHTO_00813 and RHTO_01107
   Note: Identified from homology, manual curation

3. quinone oxidoreductase, EC 1.14.13.-, 2.1.1.114, 2.1.1.201, 2.1.1.64, 2.7.-.-
   0.303475 prot_M7WCK1 [cytoplasm] + 0.622178 prot_M7WQ70 [cytoplasm] + 0.598827 prot_M7X6A5 [cytoplasm] + 0.332148 prot_M7X6D9 [cytoplasm] + 0.327788 prot_M7XFB7 [cytoplasm] + 0.319764 prot_M7XIZ5 [cytoplasm] + 0.252325 prot_M7XNY3 [cytoplasm] + 2-hexaprenyl-6-methoxy-3-methyl-1,4-benzoquinone [mitochondrion] + H+ [mitochondrion] + NADH [mitochondrion] + oxygen [mitochondrion] => 2-hexaprenyl-5-hydroxy-6-methoxy-3-methyl-1,4-benzoquinone [mitochondrion] + H2O [mitochondrion] + NAD [mitochondrion]
   Genes: RHTO_06687 and RHTO_03730 and RHTO_05146 and RHTO_00339 and RHTO_06918 and RHTO_00813 and RHTO_01107
   Note: Identified from homology, manual curation

4. hexaprenyldihydroxybenzoate methyltransferase, EC 1.14.13.-, 2.1.1.114, 2.1.1.201, 2.1.1.64, 2.7.-.-
   0.268952 prot_M7WCK1 [cytoplasm] + 0.551399 prot_M7WQ70 [cytoplasm] + 0.530705 prot_M7X6A5 [cytoplasm] + 0.294363 prot_M7X6D9 [cytoplasm] + 0.290499 prot_M7XFB7 [cytoplasm] + 0.283388 prot_M7XIZ5 [cytoplasm] + 0.223621 prot_M7XNY3 [cytoplasm] + 2-hexaprenyl-5-hydroxy-6-methoxy-3-methyl-1,4-benzoquinone [mitochondrion] + H+ [mitochondrion] + S-adenosyl-L-methionine [mitochondrion] => S-adenosyl-L-homocysteine [mitochondrion] + ubiquinol-6 [mitochondrion]
   Genes: RHTO_06687 and RHTO_03730 and RHTO_05146 and RHTO_00339 and RHTO_06918 and RHTO_00813 and RHTO_01107
   Note: Identified from homology, manual curation

5. hydroxybenzoate octaprenyltransferase, EC 2.5.1.39
   1536.05 prot_M7X469 [cytoplasm] + 4-hydroxybenzoate [mitochondrion] + hexaprenyl diphosphate [mitochondrion] => 3-hexaprenyl-4-hydroxybenzoic acid [mitochondrion] + diphosphate [mitochondrion]
   Genes: RHTO_02858
   Note: Included by getModelFromHomology

6. S-adenosyl-L-methionine:3-hexaprenyl-4,5-dihydroxylate O-methyltransferase, EC 1.14.13.-, 2.1.1.114, 2.1.1.201, 2.1.1.64, 2.7.-.-
   0.339249 prot_M7WCK1 [cytoplasm] + 0.695521 prot_M7WQ70 [cytoplasm] + 0.669418 prot_M7X6A5 [cytoplasm] + 0.371302 prot_M7X6D9 [cytoplasm] + 0.366428 prot_M7XFB7 [cytoplasm] + 0.357458 prot_M7XIZ5 [cytoplasm] + 0.282069 prot_M7XNY3 [cytoplasm] + 3-hexaprenyl-4,5-dihydroxybenzoic acid [mitochondrion] + S-adenosyl-L-methionine [mitochondrion] => 3-hexaprenyl-4-hydroxy-5-methoxybenzoic acid [mitochondrion] + H+ [mitochondrion] + S-adenosyl-L-homocysteine [mitochondrion]
   Genes: RHTO_06687 and RHTO_03730 and RHTO_05146 and RHTO_00339 and RHTO_06918 and RHTO_00813 and RHTO_01107
   Note: Identified from homology, manual curation

7. 2-aminoadipate transaminase, EC 2.6.1.39, 2.6.1.57, 2.6.1.7
   0.0093281 prot_M7XIA6 + 2-oxoadipic acid + L-glutamate => 2-oxoglutarate + L-2-aminoadipate  (cytoplasm)
   Genes: RHTO_07353
   Note: Included by getModelFromHomology

8. 2-aminoadipate transaminase (reversible), EC 2.6.1.39, 2.6.1.57, 2.6.1.7
   0.0516737 prot_M7XIA6 + 2-oxoglutarate + L-2-aminoadipate => 2-oxoadipic acid + L-glutamate  (cytoplasm)
   Genes: RHTO_07353
   Note: Included by getModelFromHomology

9. phenylalanine transaminase (reversible), EC 2.6.1.39, 2.6.1.57
   0.0145748 prot_M7X6L8 + keto-phenylpyruvate + L-glutamate => 2-oxoglutarate + L-phenylalanine  (cytoplasm)
   Genes: RHTO_00143
   Note: Identified by MENECO to produce biomass components

10. phenylalanine transaminase, EC 2.6.1.39, 2.6.1.57
   0.0145748 prot_M7X6L8 + 2-oxoglutarate + L-phenylalanine => keto-phenylpyruvate + L-glutamate  (cytoplasm)
   Genes: RHTO_00143
   Note: Identified by MENECO to produce biomass components

11. phenylalanine transaminase (reversible), EC 2.6.1.39, 2.6.1.57
   0.0136083 prot_M7X1I9 + keto-phenylpyruvate + L-glutamate => 2-oxoglutarate + L-phenylalanine  (cytoplasm)
   Genes: RHTO_07034
   Note: Identified by MENECO to produce biomass components

12. phenylalanine transaminase, EC 2.6.1.39, 2.6.1.57
   0.0136083 prot_M7X1I9 + 2-oxoglutarate + L-phenylalanine => keto-phenylpyruvate + L-glutamate  (cytoplasm)
   Genes: RHTO_07034
   Note: Identified by MENECO to produce biomass components

13. tyrosine transaminase, EC 2.6.1.39, 2.6.1.57
   0.0145748 prot_M7X6L8 + 3-(4-hydroxyphenyl)pyruvate + L-glutamate => 2-oxoglutarate + L-tyrosine  (cytoplasm)
   Genes: RHTO_00143
   Note: Identified by MENECO to produce biomass components

14. tryptophan transaminase, EC 2.6.1.39, 2.6.1.57
   0.0499706 prot_M7X6L8 + 2-oxoglutarate + L-tryptophan => indole-3-pyruvate + L-glutamate  (cytoplasm)
   Genes: RHTO_00143
   Note: Identified by MENECO to produce biomass components

15. tyrosine transaminase, EC 2.6.1.39, 2.6.1.57
   0.0136083 prot_M7X1I9 + 3-(4-hydroxyphenyl)pyruvate + L-glutamate => 2-oxoglutarate + L-tyrosine  (cytoplasm)
   Genes: RHTO_07034
   Note: Identified by MENECO to produce biomass components

16. tryptophan transaminase, EC 2.6.1.39, 2.6.1.57
   0.0466571 prot_M7X1I9 + 2-oxoglutarate + L-tryptophan => indole-3-pyruvate + L-glutamate  (cytoplasm)
   Genes: RHTO_07034
   Note: Identified by MENECO to produce biomass components

17. tyrosine transaminase (reversible), EC 2.6.1.39, 2.6.1.57
   0.0349794 prot_M7X6L8 + 2-oxoglutarate + L-tyrosine => 3-(4-hydroxyphenyl)pyruvate + L-glutamate  (cytoplasm)
   Genes: RHTO_00143
   Note: Identified by MENECO to produce biomass components

18. tyrosine transaminase (reversible), EC 2.6.1.39, 2.6.1.57
   0.03266 prot_M7X1I9 + 2-oxoglutarate + L-tyrosine => 3-(4-hydroxyphenyl)pyruvate + L-glutamate  (cytoplasm)
   Genes: RHTO_07034
   Note: Identified by MENECO to produce biomass components